coenzyme A biosynthesis I (prokaryotic) in an organism or community that the file does not name
Subsystem of TRUNC_050 (petemeng/metagenomics-best-practices), a genome-scale metabolic model of an organism or community that the file does not name. It holds 5 reactions and 2 genes.

1. (R)-4'-Phosphopantothenate:L-cysteine ligase, EC 6.3.2.5
   CTP + L-Cysteine + 4-phosphopantothenate → 2 H+ + PPi + CMP + (R)-4'-Phosphopantothenoyl-L-cysteine  (cytosol)
   Genes: TRUNC_050__k141_50134_59

2. N-[(R)-4'-Phosphopantothenoyl]-L-cysteine carboxy-lyase, EC 4.1.1.36
   H+ + (R)-4'-Phosphopantothenoyl-L-cysteine → CO2 + Phosphopantetheine  (cytosol)
   Genes: TRUNC_050__k141_50134_59

3. ATP:pantetheine-4'-phosphate adenylyltransferase, EC 2.7.7.3
   ATP + Phosphopantetheine ⇌ Dephospho-CoA + PPi  (cytosol)

4. ATP:dephospho-CoA 3'-phosphotransferase, EC 2.7.1.24
   ATP + Dephospho-CoA → H+ + ADP + CoA  (cytosol)
   Genes: TRUNC_050__k141_21507_112

5. (R)-4'-Phosphopantothenate:L-cysteine ligase, EC 6.3.2.5
   ATP + L-Cysteine + 4-phosphopantothenate → 2 H+ + AMP + PPi + (R)-4'-Phosphopantothenoyl-L-cysteine  (cytosol)
   Genes: TRUNC_050__k141_50134_59